Gut microbiome atlas model msp_0250: Reactions with no subsystem (part 3 of 3)
Organism: [Ruminococcus] lactaris (metagenomic species pangenome msp_0250)
559 reactions.

- H2O + alpha-L-Fucoside → Alcohol + L-Fucose in the cytosol. alpha-L-fucoside fucohydrolase (EC 3.2.1.51), no gene assigned.
- (R)-3-Hydroxyacyl-CoA ⇌ H2O + cis-2,3-Dehydroacyl-CoA in the cytosol. (3R)-3-Hydroxyacyl-CoA hydro-lyase (EC 4.2.1.17), no gene assigned.
- S-Adenosyl-L-methionine + Phospholipid olefinic fatty acid → S-Adenosyl-homocysteine + H+ + Phospholipid cyclopropane fatty acid in the cytosol. S-Adenosyl-L-methionine:unsaturated-phospholipid methyltransferase (EC 2.1.1.79), no gene assigned.
- H2O + ADP-D-ribosyl-[dinitrogen reductase] ⇌ ADP-D-ribose + [Dinitrogen reductase] in the cytosol. ADP-D-ribosyl-[dinitrogen reductase] ADPribosylhydrolase (EC 3.2.2.24), no gene assigned.
- ATP + [L-Glutamate:ammonia ligase (ADP-forming)] → PPi + Adenylyl-[L-glutamate:ammonia ligase (ADP-forming)] in the cytosol. ATP:[L-glutamate:ammonia ligase (ADP-forming)] adenylyltransferase (EC 2.7.7.42), no gene assigned.
- H2O + GM3 → Neu5Ac + LacCer in the cytosol. rxn06394 (EC 3.2.1.18), no gene assigned.
- Base Q + tRNA guanine → H+ + Guanine + tRNA queuine in the cytosol. tRNA-guanine:queuine tRNA-ribosyltransferase (EC 2.4.2.29), no gene assigned.
- H2O + (S)-2-Haloacid ⇌ 2 H+ + Halide + (R)-2-Hydroxyacid in the cytosol. (S)-2-haloacid halidohydrolase (EC 3.8.1.2, 3.8.1.10), no gene assigned.
- H2O + Monocarboxylic acid amide → NH3 + Carboxylic acid in the cytosol. Monocarboxylic acid amide amidohydrolase (EC 3.5.1.4), no gene assigned.
- H2O + S-(2-Hydroxyacyl)glutathione → GSH + 2-Hydroxy carboxylate in the cytosol. S-(2-Hydroxyacyl)glutathione hydrolase (EC 3.1.2.6), no gene assigned.
- 2 GSH + 2 H+ + Arsenate ⇌ H2O + Oxidized glutathione + Arsenite in the cytosol. arsenate reductase (EC 1.20.4.1), no gene assigned.
- NADH + H+ + Oxidized glutathione → NAD + 2 GSH in the cytosol. glutathione:NAD+ oxidoreductase (EC 1.8.1.7), no gene assigned.
- H+ + Amino acid + (5-L-Glutamyl)-peptide ⇌ Peptide + 5-L-Glutamyl amino acid in the cytosol. (5-Glutamyl)-peptide:amino-acid 5-glutamyltransferase (EC 2.3.2.2), no gene assigned.
- H+ + Se-Methylselenocysteine + (5-L-Glutamyl)-peptide ⇌ 5-L-Glutamyl-Se-methylselenocysteine + Peptide in the cytosol. (5-Glutamyl)-peptide:amino-acid 5-glutamyltransferase (EC 2.3.2.2), no gene assigned.
- H2O + N-Substituted aminoacyl-tRNA → H+ + tRNA + N-Substituted amino acid in the cytosol. Aminoacyl-tRNA aminoacylhydrolase (EC 3.1.1.29), no gene assigned.
- H2O + DGDG → Galactose + MGDG in the cytosol. Digalactosyl-diacylglycerol galactohydrolase (EC 3.2.1.22), no gene assigned.
- UDP-N-acetylglucosamine + N-Acetyl-D-glucosaminyldiphosphodolichol ⇌ UDP + Chitobiosyldiphosphodolichol in the cytosol. UDP-N-acetyl-D-glucosamine:N-acetyl-D-glucosaminyl diphosphodolichol (EC 2.4.1.141), no gene assigned.
- H2O + GD1a → Neu5Ac + GM1 in the cytosol. rxn06760 (EC 3.2.1.18), no gene assigned.
- H2O + GM1 → Galactose + GM2 in the cytosol. D-Galactosyl-N-acetyl-D-galactosaminyl-(N-acetylneuraminyl)-D- (EC 3.2.1.23), no gene assigned.
- H2O + GM2 → Neu5Ac + GA2 in the cytosol. rxn06752 (EC 3.2.1.18), no gene assigned.
- H2O + Cyanoglycoside → D-Glucose + Cyanohydrin in the cytosol. Cyanoglycoside glucohydrolase (EC 3.2.1.21), no gene assigned.
- cis-3-Chloro-2-propene-1-ol → 2 H+ + cis-3-Chloroallyl aldehyde in the cytosol. rxn06889 (EC 1.1.1.1), no gene assigned.
- H2O + Formyl-L-methionyl peptide ⇌ Formate + H+ + Methionyl peptide in the cytosol. Formyl-L-methionyl peptide amidohydrolase (EC 3.5.1.88), no gene assigned.
- 2 H+ + O2- + Reduced rubredoxin ⇌ H2O2 + Oxidized rubredoxin in the cytosol. rubredoxin:superoxide oxidoreductase (EC 1.15.1.2), no gene assigned.
- H2O + Amide → NH3 + Carboxylic acid in the cytosol. rxn07056 (EC 3.5.1.1, 3.5.1.2, 3.5.1.3, 3.5.1.4, 3.5.1.5, 3.5.1.6, 3.5.1.12, 3.5.1.19, 3.5.1.20, 3.5.1.29, 3.5.1.30, 3.5.1.35, 3.5.1.38, 3.5.1.42, 3.5.1.43, 3.5.1.44), no gene assigned.
- NH3 + Amide → H2O + H+ + Amidines in the cytosol. rxn07059 (EC 3.5.3.5, 3.5.3.6, 3.5.3.9, 3.5.3.12, 3.5.3.13), no gene assigned.
- UDPglucuronate + N-Acetyl-beta-D-galactosaminyl-(1->4)-beta-D- glucuronosylproteoglycan ⇌ UDP + beta-D-Glucuronosyl-(1->3)-N-acetyl-beta-D-galactosaminyl-(1->4)- beta-D-glucuronosylproteoglycan in the cytosol. alpha-D-glucuronate:N-acetyl-beta-D-galactosaminyl-(1->4)-beta-D- (EC 2.4.1.226), no gene assigned.
- NADH + H+ + Chinone → NAD + Quinol in the cytosol. NADH:quinone oxidoreductase (EC 1.6.5.2), no gene assigned.
- H2O + (9S,10S)-10-Hydroxy-9-(phosphonooxy)octadecanoate → Phosphate + H+ + (9S,10S)-9,10-Dihydroxyoctadecanoate in the cytosol. (9S,10S)-10-hydroxy-9-(phosphonooxy)octadecanoate phosphohydrolase (EC 3.1.3.76), no gene assigned.
- 2 GTP ⇌ 2 PPi + cdiGMP in the cytosol. rxn07846 (EC 4.6.1.-), no gene assigned.
- H2O + cdiGMP ⇌ 5'-Phosphoguanylyl(3'->5')guanosine in the cytosol. cyclic bis(3->5')diguanylate 3-guanylylhydrolase (EC 3.1.4.52), no gene assigned.
- NADPH + H+ + Acetoacetyl-ACP → NADP + (R)-3-Hydroxyacyl-[acyl-carrier protein] in the cytosol. 3-oxoacyl-[acyl-carrier-protein] reductase (n-C4:0) (EC 1.1.1.100), no gene assigned.
- H+ + Malonyl-acyl-carrierprotein- + cis-dec-3-enoyl-[acyl-carrier protein] → CO2 + ACP + 3-oxo-cis-dodec-5-enoyl-[acyl-carrier protein] in the cytosol. 3-oxoacyl-[acyl-carrier-protein] synthase (n-C12:1) (EC 2.3.1.41), no gene assigned.
- NADPH + H+ + 3-oxo-cis-dodec-5-enoyl-[acyl-carrier protein] → NADP + (R)-3-hydroxy-cis-dodec-5-enoyl-[acyl-carrier protein] in the cytosol. 3-oxoacyl-[acyl-carrier-protein] reductase (n-C12:1) (EC 1.1.1.100), no gene assigned.
- H+ + Malonyl-acyl-carrierprotein- + Palmitoyl-ACP → CO2 + ACP + 3-Oxooctadecanoyl-[acyl-carrier protein] in the cytosol. 3-oxoacyl-[acyl-carrier-protein] synthase (n-C18:0) (EC 2.3.1.41), no gene assigned.
- NADPH + H+ + 3-Oxooctadecanoyl-[acyl-carrier protein] → NADP + R-3-Hydroxyoctadecanoyl-acyl-carrierprotein- in the cytosol. 3-oxoacyl-[acyl-carrier-protein] reductase (n-C18:0) (EC 1.1.1.100), no gene assigned.
- H2O + N-Acetyl-D-galactosamine 1-phosphate → Phosphate + H+ + N-Acetyl-D-chondrosamine in the cytosol. N-acetyl-D-galactosamine 1-phosphatase (periplasm) (EC 3.1.3.10), no gene assigned.
- H2O + N-Acetyl-D-glucosamine1-phosphate → Phosphate + H+ + N-Acetyl-D-glucosamine in the cytosol. N-acetyl-D-glucosamine 1-phosphatase (periplasm) (EC 3.1.3.10), no gene assigned.
- S-Adenosyl-L-methionine + S + Dethiobiotin → L-Methionine + H+ + BIOT + 5'-Deoxyadenosine in the cytosol. Biotin synthase (EC 2.8.1.6), no gene assigned.
- ATP + 1,2-Diacyl-sn-glycerol didodecanoyl → ADP + 1,2-didodecanoyl-sn-glycerol 3-phosphate in the cytosol. diacylglycerol kinase (n-C12:0) (EC 2.7.1.107), no gene assigned.
- ATP + 1,2-Diacyl-sn-glycerol ditetradecanoyl → ADP + 1,2-ditetradecanoyl-sn-glycerol 3-phosphate in the cytosol. diacylglycerol kinase (n-C14:0) (EC 2.7.1.107), no gene assigned.
- ATP + 1,2-Diacyl-sn-glycerol ditetradec-7-enoyl → ADP + 1,2-ditetradec-7-enoyl-sn-glycerol 3-phosphate in the cytosol. diacylglycerol kinase (n-C14:1) (EC 2.7.1.107), no gene assigned.
- ATP + 1,2-Diacyl-sn-glycerol dihexadecanoyl → ADP + 1,2-dihexadecanoyl-sn-glycerol 3-phosphate in the cytosol. diacylglycerol kinase (n-C16:0) (EC 2.7.1.107), no gene assigned.
- ATP + 1,2-Diacyl-sn-glycerol dihexadec-9-enoyl → ADP + 1,2-dihexadec-9-enoyl-sn-glycerol 3-phosphate in the cytosol. diacylglycerol kinase (n-C16:1) (EC 2.7.1.107), no gene assigned.
- ATP + 1,2-Diacyl-sn-glycerol dioctadecanoyl → ADP + 1,2-dioctadecanoyl-sn-glycerol 3-phosphate in the cytosol. diacylglycerol kinase (n-C18:0) (EC 2.7.1.107), no gene assigned.
- ATP + 1,2-Diacyl-sn-glycerol dioctadec-11-enoyl → ADP + 1,2-dioctadec-11-enoyl-sn-glycerol 3-phosphate in the cytosol. diacylglycerol kinase (n-C18:1) (EC 2.7.1.107), no gene assigned.
- NADH + H+ + trans-3-cis-5-dodecenoyl-[acyl-carrier protein] → NAD + cis-dodec-5-enoyl-[acyl-carrier protein] in the cytosol. enoyl-[acyl-carrier-protein] reductase (NADH) (n-C12:1) (EC 1.3.1.9), no gene assigned.
- H+ + Malonyl-acyl-carrierprotein- + cis-dodec-5-enoyl-[acyl-carrier protein] → CO2 + ACP + 3-oxo-cis-myristol-7-eoyl-[acyl-carrier protein] in the cytosol. 3-oxoacyl-[acyl-carrier-protein] synthase (n-C14:1) (EC 2.3.1.41), no gene assigned.
- NADPH + H+ + 3-oxo-cis-myristol-7-eoyl-[acyl-carrier protein] → NADP + (R)-3-hydroxy-cis-myristol-7-eoyl-[acyl-carrier protein] in the cytosol. 3-oxoacyl-[acyl-carrier-protein] reductase (n-C14:1) (EC 1.1.1.100), no gene assigned.
- NADH + H+ + trans-3-cis-7-myristoleoyl-[acyl-carrier protein] → NAD + Tetradecenoyl-ACP in the cytosol. enoyl-[acyl-carrier-protein] reductase (NADH) (n-C14:1) (EC 1.3.1.9), no gene assigned.
- H+ + Malonyl-acyl-carrierprotein- + Tetradecenoyl-ACP → CO2 + ACP + 3-oxo-cis-palm-9-eoyl-[acyl-carrier protein] in the cytosol. 3-oxoacyl-[acyl-carrier-protein] synthase (n-C16:1) (EC 2.3.1.41), no gene assigned.
- NADPH + H+ + 3-oxo-cis-palm-9-eoyl-[acyl-carrier protein] → NADP + (R)-3-hydroxy-cis-palm-9-eoyl-[acyl-carrier protein] in the cytosol. 3-oxoacyl-[acyl-carrier-protein] reductase (n-C16:1) (EC 1.1.1.100), no gene assigned.
- NADH + H+ + trans-3-cis-9-palmitoleoyl-[acyl-carrier protein] → NAD + Hexadecenoyl-ACP in the cytosol. enoyl-[acyl-carrier-protein] reductase (NADH) (n-C16:1) (EC 1.3.1.9), no gene assigned.
- H+ + Malonyl-acyl-carrierprotein- + Hexadecenoyl-ACP → CO2 + ACP + 3-oxo-cis-vacc-11-enoyl-[acyl-carrier protein] in the cytosol. 3-oxoacyl-[acyl-carrier-protein] synthase (n-C18:1) (EC 2.3.1.41), no gene assigned.
- NADPH + H+ + 3-oxo-cis-vacc-11-enoyl-[acyl-carrier protein] → NADP + (R)-3-hydroxy-cis-vacc-11-enoyl-[acyl-carrier protein] in the cytosol. 3-oxoacyl-[acyl-carrier-protein] reductase (n-C18:1) (EC 1.1.1.100), no gene assigned.
- NADH + H+ + trans-octadec-2-enoyl-[acyl-carrier protein] → NAD + Octadecanoyl-ACP in the cytosol. enoyl-[acyl-carrier-protein] reductase (NADH) (n-C18:0) (EC 1.3.1.9), no gene assigned.
- NADH + H+ + trans-3-cis-11-vacceoyl-[acyl-carrier protein] → NAD + Octadecenoyl-ACP in the cytosol. enoyl-[acyl-carrier-protein] reductase (NADH) (n-C18:1) (EC 1.3.1.9), no gene assigned.
- H2O + (2E)-Octadecenoyl-CoA → (S)-3-Hydroxyoctadecanoyl-CoA in the cytosol. 3-hydroxyacyl-CoA dehydratase (3-hydroxyoctadecanoyl-CoA) (EC 4.2.1.17), no gene assigned.
- ATP + CoA + H+ + Decanoate → PPi + AMP + Decanoyl-CoA in the cytosol. fatty-acid-CoA ligase (decanoate transport via vectoral Co-A coupling) (EC 6.2.1.3), no gene assigned.
- ATP + CoA + H+ + Hexanoate → PPi + AMP + Hexanoyl-CoA in the cytosol. fatty-acid-CoA ligase (hexanoate transport via vectoral Co-A coupling) (EC 6.2.1.3), no gene assigned.
- ATP + CoA + H+ + octanoate → PPi + AMP + Octanoyl-CoA in the cytosol. fatty-acid-CoA ligase (octanoate transport via vectoral Co-A coupling) (EC 6.2.1.3), no gene assigned.
- H2O + Glycerophosphoserine → L-Serine + Glycerol-3-phosphate in the cytosol. Glycerophosphodiester phosphodiesterase (Glycerophosphoserine) (EC 3.1.4.46), no gene assigned.
- H2O + 1-Acyl-sn-glycero-3-phosphoethanolamine dodecanoyl → H+ + Glycerophosphoethanolamine + ddca in the cytosol. Lysophospholipase L1 (2-acylglycerophosphoethanolamine, n-C12:0) (periplasm) (EC 3.1.1.5), no gene assigned.
- H2O + 1-Acyl-sn-glycero-3-phosphoethanolamine tetradecanoyl → H+ + Glycerophosphoethanolamine + Myristic acid in the cytosol. Lysophospholipase L1 (2-acylglycerophosphoethanolamine, n-C14:0) (periplasm) (EC 3.1.1.5), no gene assigned.
- H2O + 1-Acyl-sn-glycero-3-phosphoethanolamine tetradec-7-enoyl → H+ + Glycerophosphoethanolamine + tetradecenoate in the cytosol. Lysophospholipase L1 (2-acylglycerophosphoethanolamine, n-C14:1) (periplasm) (EC 3.1.1.5), no gene assigned.
- H2O + 1-Acyl-sn-glycero-3-phosphoethanolamine hexadecanoyl → H+ + Palmitate + Glycerophosphoethanolamine in the cytosol. Lysophospholipase L1 (2-acylglycerophosphoethanolamine, n-C16:0) (periplasm) (EC 3.1.1.5), no gene assigned.
- H2O + 1-Acyl-sn-glycero-3-phosphoethanolamine hexadec-9-enoyl → H+ + Glycerophosphoethanolamine + hexadecenoate in the cytosol. Lysophospholipase L1 (2-acylglycerophosphoethanolamine, n-C16:1) (periplasm) (EC 3.1.1.5), no gene assigned.
- H2O + H+ + L-2-Lysophosphatidylethanolamine → Glycerophosphoethanolamine + ocdca in the cytosol. Lysophospholipase L1 (2-acylglycerophosphoethanolamine, n-C18:0) (periplasm) (EC 3.1.1.5), no gene assigned.
- H2O + L-2-Lysophosphatidylethanolamine → H+ + Glycerophosphoethanolamine + octadecenoate in the cytosol. Lysophospholipase L1 (2-acylglycerophosphoethanolamine, n-C18:1) (periplasm) (EC 3.1.1.5), no gene assigned.
- H2O + 1-Acyl-sn-glycero-3-phosphoglycerol dodecanoyl → H+ + ddca + Glycerophosphoglycerol in the cytosol. Lysophospholipase L1 (2-acylglycerophosphoglycerol, n-C12:0) (periplasm) (EC 3.1.1.5), no gene assigned.
- H2O + Glycerophosphoglycerol → Glycerol-3-phosphate + Glycerol in the cytosol. Glycerophosphodiester phosphodiesterase (Glycerophosphoglycerol) (EC 3.1.4.46), no gene assigned.
- H2O + 1-Acyl-sn-glycero-3-phosphoglycerol tetradecanoyl → H+ + Glycerophosphoglycerol + Myristic acid in the cytosol. Lysophospholipase L1 (2-acylglycerophosphoglycerol, n-C14:0) (periplasm) (EC 3.1.1.5), no gene assigned.
- H2O + 1-Acyl-sn-glycero-3-phosphoglycerol tetradec-7-enoyl → H+ + Glycerophosphoglycerol + tetradecenoate in the cytosol. Lysophospholipase L1 (2-acylglycerophosphoglycerol, n-C14:1) (periplasm) (EC 3.1.1.5), no gene assigned.
- H2O + 1-Acyl-sn-glycero-3-phosphoglycerol hexadecanoyl → H+ + Palmitate + Glycerophosphoglycerol in the cytosol. Lysophospholipase L1 (2-acylglycerophosphoglycerol, n-C16:0) (periplasm) (EC 3.1.1.5), no gene assigned.
- H2O + 1-Acyl-sn-glycero-3-phosphoglycerol hexadec-9-enoyl → H+ + Glycerophosphoglycerol + hexadecenoate in the cytosol. Lysophospholipase L1 (2-acylglycerophosphoglycerol, n-C16:1) (periplasm) (EC 3.1.1.5), no gene assigned.
- H2O + 1-Acyl-sn-glycero-3-phosphoglycerol octadecanoyl → H+ + ocdca + Glycerophosphoglycerol in the cytosol. Lysophospholipase L1 (2-acylglycerophosphoglycerol, n-C18:0) (periplasm) (EC 3.1.1.5), no gene assigned.
- H2O + 1-Acyl-sn-glycero-3-phosphoglycerol octadec-11-enoyl → H+ + Glycerophosphoglycerol + octadecenoate in the cytosol. Lysophospholipase L1 (2-acylglycerophosphoglycerol, n-C18:1) (periplasm) (EC 3.1.1.5), no gene assigned.
- H2O + 2-dodecanoyl-sn-glycerol 3-phosphate → H+ + Glycerol-3-phosphate + ddca in the cytosol. Lysophospholipase L2 (2-acylglycerophosphotidate, n-C12:0) (EC 3.1.1.5), no gene assigned.
- H2O + 2-tetradecanoyl-sn-glycerol 3-phosphate → H+ + Glycerol-3-phosphate + Myristic acid in the cytosol. Lysophospholipase L2 (2-acylglycerophosphotidate, n-C14:0) (EC 3.1.1.5), no gene assigned.
- H2O + 2-tetradec-7-enoyl-sn-glycerol 3-phosphate → H+ + Glycerol-3-phosphate + tetradecenoate in the cytosol. Lysophospholipase L2 (2-acylglycerophosphotidate, n-C14:1) (EC 3.1.1.5), no gene assigned.
- H2O + 2-hexadecanoyl-sn-glycerol 3-phosphate → H+ + Glycerol-3-phosphate + Palmitate in the cytosol. Lysophospholipase L2 (2-acylglycerophosphotidate, n-C16:0) (EC 3.1.1.5), no gene assigned.
- H2O + 2-hexadec-9-enoyl-sn-glycerol 3-phosphate → H+ + Glycerol-3-phosphate + hexadecenoate in the cytosol. Lysophospholipase L2 (2-acylglycerophosphotidate, n-C16:1) (EC 3.1.1.5), no gene assigned.
- H2O + 2-octadecanoyl-sn-glycerol 3-phosphate → H+ + Glycerol-3-phosphate + ocdca in the cytosol. Lysophospholipase L2 (2-acylglycerophosphotidate, n-C18:0) (EC 3.1.1.5), no gene assigned.
- H2O + 2-octadec-11-enoyl-sn-glycerol 3-phosphate → H+ + Glycerol-3-phosphate + octadecenoate in the cytosol. Lysophospholipase L2 (2-acylglycerophosphotidate, n-C18:1) (EC 3.1.1.5), no gene assigned.
- H2O + 2-Acyl-sn-glycero-3-phosphoethanolamine dodecanoyl → H+ + Glycerophosphoethanolamine + ddca in the cytosol. Lysophospholipase L2 (2-acylglycerophosphoethanolamine, n-C12:0) (EC 3.1.1.5), no gene assigned.
- H2O + 2-Acyl-sn-glycero-3-phosphoethanolamine tetradecanoyl → H+ + Glycerophosphoethanolamine + Myristic acid in the cytosol. Lysophospholipase L2 (2-acylglycerophosphoethanolamine, n-C14:0) (EC 3.1.1.5), no gene assigned.
- H2O + 2-Acyl-sn-glycero-3-phosphoethanolamine tetradec-7-enoyl → H+ + Glycerophosphoethanolamine + tetradecenoate in the cytosol. Lysophospholipase L2 (2-acylglycerophosphoethanolamine, n-C14:1) (EC 3.1.1.5), no gene assigned.
- H2O + 2-Acyl-sn-glycero-3-phosphoethanolamine (n-C16:0) → H+ + Palmitate + Glycerophosphoethanolamine in the cytosol. Lysophospholipase L2 (2-acylglycerophosphoethanolamine, n-C16:0) (EC 3.1.1.5), no gene assigned.
- H2O + 2-Acyl-sn-glycero-3-phosphoethanolamine hexadec-9-enoyl → H+ + Glycerophosphoethanolamine + hexadecenoate in the cytosol. Lysophospholipase L2 (2-acylglycerophosphoethanolamine, n-C16:1) (EC 3.1.1.5), no gene assigned.
- H2O + 2-Acyl-sn-glycero-3-phosphoethanolamine (n-C18:0) → H+ + Glycerophosphoethanolamine + ocdca in the cytosol. Lysophospholipase L2 (2-acylglycerophosphoethanolamine, n-C18:0) (EC 3.1.1.5), no gene assigned.
- H2O + 2-Acyl-sn-glycero-3-phosphoethanolamine octadec-11-enoyl → H+ + Glycerophosphoethanolamine + octadecenoate in the cytosol. Lysophospholipase L2 (2-acylglycerophosphoethanolamine, n-C18:1) (EC 3.1.1.5), no gene assigned.
- H2O + 2-Acyl-sn-glycero-3-phosphoglycerol dodecanoyl → H+ + ddca + Glycerophosphoglycerol in the cytosol. Lysophospholipase L2 (2-acylglycerophosphoglycerol, n-C12:0) (EC 3.1.1.5), no gene assigned.
- H2O + 2-Acyl-sn-glycero-3-phosphoglycerol tetradecanoyl → H+ + Glycerophosphoglycerol + Myristic acid in the cytosol. Lysophospholipase L2 (2-acylglycerophosphoglycerol, n-C14:0) (EC 3.1.1.5), no gene assigned.
- H2O + 2-Acyl-sn-glycero-3-phosphoglycerol tetradec-7-enoyl → H+ + Glycerophosphoglycerol + tetradecenoate in the cytosol. Lysophospholipase L2 (2-acylglycerophosphoglycerol, n-C14:1) (EC 3.1.1.5), no gene assigned.
- H2O + 2-Acyl-sn-glycero-3-phosphoglycerol hexadecanoyl → H+ + Palmitate + Glycerophosphoglycerol in the cytosol. Lysophospholipase L2 (2-acylglycerophosphoglycerol, n-C16:0) (EC 3.1.1.5), no gene assigned.
- H2O + 2-Acyl-sn-glycero-3-phosphoglycerol hexadec-9-enoyl → H+ + Glycerophosphoglycerol + hexadecenoate in the cytosol. Lysophospholipase L2 (2-acylglycerophosphoglycerol, n-C16:1) (EC 3.1.1.5), no gene assigned.
- H2O + 2-Acyl-sn-glycero-3-phosphoglycerol octadecanoyl → H+ + ocdca + Glycerophosphoglycerol in the cytosol. Lysophospholipase L2 (2-acylglycerophosphoglycerol, n-C18:0) (EC 3.1.1.5), no gene assigned.
- H2O + 2-Acyl-sn-glycero-3-phosphoglycerol octadec-11-enoyl → H+ + Glycerophosphoglycerol + octadecenoate in the cytosol. Lysophospholipase L2 (2-acylglycerophosphoglycerol, n-C18:1) (EC 3.1.1.5), no gene assigned.
- H2O + two disacharide linked murein units, pentapeptide crosslinked tetrapeptide (A2pm->D-ala) (middle of chain) ⇌ Ala-Ala + two disacharide linked murein units, tripeptide crosslinked tetrapeptide (A2pm->D-ala) (middle of chain) in the cytosol. murein L,D-carboxypeptidase (murein5px4p) (periplasm) (EC 3.4.17.13), no gene assigned.
- H2O + two linked disacharide pentapeptide murein units (uncrosslinked, middle of chain) ⇌ Ala-Ala + two linked disacharide pentapeptide and tripeptide murein units (uncrosslinked, middle of chain) in the cytosol. murein L,D-carboxypeptidase (murein5p5p) (periplasm) (EC 3.4.17.13), no gene assigned.
- H2O + two disacharide linked murein units, pentapeptide corsslinked tripeptide (A2pm->A2pm) (middle of chain) ⇌ Ala-Ala + two disacharide linked murein units, tripeptide crosslinked tripeptide (A2pm->A2pm) (middle of chain) in the cytosol. murein L,D-carboxypeptidase (murein5px3p) (periplasm) (EC 3.4.17.13), no gene assigned.
- H2O + dIMP → Phosphate + H+ + Deoxyinosine in the cytosol. 5'-nucleotidase (dIMP) (EC 3.1.3.5), no gene assigned.
- H2O + GTP → H+ + Guanosine + Triphosphate in the cytosol. Nucleoside triphosphate tripolyhydrolase (EC 3.1.5.1), no gene assigned.
- 3-phosphoadenylylsulfate + glutaredoxin (reduced) → Adenosine 3-5-bisphosphate + Sulfite + glutaredoxin (oxidized) in the cytosol. phosphoadenylyl-sulfate reductase (glutaredoxin) (EC 1.8.4.8), no gene assigned.
- H2O + Adenosine 3-5-bisphosphate → Phosphate + AMP + H+ in the cytosol. Adenosine 3',5'-bisphosphate 3'(2')-phosphohydrolase (EC 3.1.3.7), no gene assigned.
- ATP + Phosphate + H+ ⇌ ADP + PPi in the cytosol. polyphosphate kinase (EC 2.7.4.1), no gene assigned.
- 1.5 O2 + ProtoporphyrinogenIX → 3 H2O + Protoporphyrin in the cytosol. protoporphyrinogen oxidase (aerobic) (EC 1.3.3.4), no gene assigned.
- Fe2+ + Protoporphyrin ⇌ Heme + 2 H+ in the cytosol. ferrochelatase, no gene assigned.
- 3 Fumarate + ProtoporphyrinogenIX → 3 Succinate + Protoporphyrin in the cytosol. protoporphyrinogen oxidase (anaerobic) (EC 1.3.3.4), no gene assigned.
- H2O + ATP + GTP + Sulfate → Phosphate + PPi + GDP + APS in the cytosol. Sulfate adenyltransferase (EC 2.7.7.4), no gene assigned.
- NADH + H+ + L-Sorbose → NAD + D-Gulitol in the cytosol. L-sorbitol dehydrogenase (L-sorbose-producing) (EC 1.1.1.14), no gene assigned.
- Amylose ⇌ Glycogen in the cytosol. 1,4-alpha-glucan branching enzyme (EC 2.4.1.18), no gene assigned.
- Phosphate + H+ + Glycogen ⇌ Glucose-1-phosphate + glycogen(n-1) in the cytosol. cpd00155 phosphorylase (EC 2.4.1.1), no gene assigned.
- Phosphate + H+ + branching glycogen ⇌ Glucose-1-phosphate + glycogen(n-1)branch in the cytosol. glycogen phosphorylase (EC 2.4.1.1), no gene assigned.
- ADPglucose + glycogen(n-1) ⇌ ADP + Glycogen in the cytosol. glycogen synthase (ADPGlc) (EC 2.4.1.21), no gene assigned.
- Glycogen ⇌ branching glycogen in the cytosol. 1,4-alpha-glucan branching enzyme (glycogen -> bglycogen) (EC 2.4.1.18), no gene assigned.
- UDP-glucose + glycogen(n-1) ⇌ UDP + Glycogen in the cytosol. glycogen synthase (UDPGlc) (EC 2.4.1.11), no gene assigned.
- NADH + L-Glutamyl 5-phosphate ⇌ NAD + Phosphate + L-Glutamate5-semialdehyde in the cytosol. glutamate-5-semialdehyde dehydrogenase (EC 1.2.1.41), no gene assigned.
- ATP + CoA + H+ + hexacosanoate → PPi + AMP + Hexacosanoyl-CoA in the cytosol. fatty-acid--CoA ligase (n-C26:0), peroxisomal (EC 6.2.1.3), no gene assigned.
- ATP + CoA + H+ + tetracosanoate → PPi + AMP + Lignoceroyl-CoA in the cytosol. fatty-acid--CoA ligase (n-C24:0), peroxisomal (EC 6.2.1.3), no gene assigned.
- ATP + CoA + H+ + octadecynoate → PPi + AMP + Octadecynoyl-CoA in the cytosol. fatty-acid--CoA ligase (octadecynoate) (EC 6.2.1.3), no gene assigned.
- H2O + trans-Hexacos-2-enoyl-CoA ⇌ (S)-3-Hydroxyhexacosyl-CoA in the cytosol. 3-hydroxyacyl-CoA dehydratase (3-hydroxyhexacosyl-CoA), peroxisomal (EC 4.2.1.17), no gene assigned.
- S + Dethiobiotin → 2 H+ + BIOT in the cytosol. biotin synthase (EC 2.8.1.6), no gene assigned.
- AIR → Phosphate + Glycolaldehyde + Toxopyrimidine in the cytosol. 4-amino-5-hydroxymethyl-2-methylpyrimidine synthetase, no gene assigned.
- S-Adenosyl-L-methionine + Cytosine → S-Adenosyl-homocysteine + H+ + 5-Methylcytosine in the cytosol. cytosine 5-methyltransferase (EC 2.1.1.37), no gene assigned.
- 2,3-Dihydroxy-3-methylvalerate → H2O + (R)-2-Oxo-3-methylpentanoate in the cytosol. dihydroxy-acid dehydratase (2,3-dihydroxy-3-methylpentanoate) (EC 4.2.1.9), no gene assigned.
- Starch ⇌ Dextrin in the cytosol. alpha-amylase (EC 3.2.1.1), no gene assigned.
- 2 H2O + Arabinan ⇌ 3 L-Arabinose in the cytosol. alpha-N-arabinofuranosidase (EC 3.2.1.55), no gene assigned.
- H2O + 1,4-beta-D-Xylan ⇌ Xylose in the cytosol. xylan 1,4-beta-xylosidase (EC 3.2.1.37), no gene assigned.
- H2O + CMP + H+ → NH3 + UMP in the cytosol. dCMP deaminase (CMP) (EC 3.5.4.12), no gene assigned.
- Undecaprenylphosphate + UDP-N-acetylmuramoyl-L-alanyl-D-glutamyl-L-lysyl-D-alanyl-D-alanine ⇌ UMP + N-acetylmuramoyl-L-alanyl-D-glutamyl-L-lysyl-D-alanyl-D-alanine-diphosphoundecaprenol in the cytosol. UDPMurAc(oyl-L-Ala-D-gamma-Glu-L-Lys-D-Ala-D-Ala):undecaprenyl- (EC 2.7.8.13), no gene assigned.
- UDP-N-acetylglucosamine + N-acetylmuramoyl-L-alanyl-D-glutamyl-L-lysyl-D-alanyl-D-alanine-diphosphoundecaprenol ⇌ UDP + Undecaprenyl-diphospho-N-acetylmuramoyl-(N-acetylglucosamine)-L-alanyl-D-glutamyl-L-lysyl-D-alanyl-D-alanine in the cytosol. UDP-N-acetylglucosamine-N-acetylmuramyl-(pentapeptide)pyrophosphoryl-undecaprenol N-acetylglucosamine transferase (EC 2.4.1.227), no gene assigned.
- ATP + NH3 + Undecaprenyl-diphospho-N-acetylmuramoyl-(N-acetylglucosamine)-L-alanyl-D-glutamyl-L-lysyl-D-alanyl-D-alanine → ADP + Phosphate + H+ + Undecaprenyl-diphospho-N-acetylmuramoyl-(N-acetylglucosamine)-L-alanyl-D-glutaminyl-L-lysyl-D-alanyl-D-alanine in the cytosol. Undecaprenyl-diphospho-N-acetylmuramoyl-(N-acetylglucosamine)- (EC 6.3.1.2), no gene assigned.
- NAD + GTP → NADP + GDP in the cytosol. NAD kinase (GTP) (EC 2.7.1.23), no gene assigned.
- NAD + dGTP → NADP + dGDP in the cytosol. NAD kinase (dGTP) (EC 2.7.1.23), no gene assigned.
- NAD + TTP → NADP + dTDP in the cytosol. NAD kinase (dTTP) (EC 2.7.1.23), no gene assigned.
- H2O + ATP + Cbl ⇌ Phosphate + PPi + Calomide in the cytosol. cob(I)alamin adenosyltransferase (EC 2.5.1.17), no gene assigned.
- H2O + Phosphatidylglycerophosphate → Phosphate + H+ + Phospatidylglycerol (Ecoli) in the cytosol. Phosphatidylglycerol phosphate phosphatase (Ecoli) (EC 3.1.3.27), no gene assigned.
- 45 CDPglycerol + N-Acetyl-beta-D-mannosaminyl-1,4-N-acetyl-D- glucosaminyldiphosphoundecaprenol → 45 CMP + Prenol-45n teichoic acid in the cytosol. CDP-glycerol:poly(glycerophosphate) glycerophosphotransferase (EC 2.7.8.12), no gene assigned.
- Prenol-45n teichoic acid + Peptidoglycan polymer (n-1 subunits) → Undecaprenylphosphate + glycerol teichoic acid (n=45), linked, unsubstituted in the cytosol. Teichoic acid (unsubstituted) export (EC 3.6.3.40), no gene assigned.
- Prenol-45n teichoic acid-alanine substituted + Peptidoglycan polymer (n-1 subunits) → Undecaprenylphosphate + glycerol teichoic acid (n=45), linked, D-ala substituted in the cytosol. Teichoic acid (D-alanine substituted) export (EC 3.6.3.40), no gene assigned.
- CO2 + Diisoheptadecanoylphosphatidylethanolamine → 2 H+ + Diisoheptadecanoylphosphatidylserine in the cytosol. isoheptadecanoyl-phosphatidylserine decarboxylase (EC 4.1.1.65), no gene assigned.
- CO2 + Dianteisoheptadecanoylphosphatidylethanolamine → 2 H+ + Dianteisoheptadecanoylphosphatidylserine in the cytosol. anteisoheptadecanoyl-phosphatidylserine decarboxylase (EC 4.1.1.65), no gene assigned.
- CO2 + Diisotetradecanoylphosphatidylethanolamine → 2 H+ + Diisotetradecanoylphosphatidylserine in the cytosol. isotetradecanoyl-phosphatidylserine decarboxylase (EC 4.1.1.65), no gene assigned.
- CO2 + Diisopentadecanoylphosphatidylethanolamine → 2 H+ + Diisopentadecanoylphosphatidylserine in the cytosol. isopentadecanoyl-phosphatidylserine decarboxylase (EC 4.1.1.65), no gene assigned.
- CO2 + Dianteisopentadecanoylphosphatidylethanolamine → 2 H+ + Dianteisopentadecanoylphosphatidylserine in the cytosol. anteisopentadecanoyl-phosphatidylserine decarboxylase (EC 4.1.1.65), no gene assigned.
- CO2 + Diisohexadecanoylphosphatidylethanolamine → 2 H+ + Diisohexadecanoylphosphatidylserine in the cytosol. isohexadecanoyl-phosphatidylserine decarboxylase (EC 4.1.1.65), no gene assigned.
- ATP + 1,2-Diisoheptadecanoyl-sn-glycerol → ADP + 1,2-diisoheptadecanoyl-sn-glycerol 3-phosphate in the cytosol. isoheptadecanoyl-Diacylglycerol kinase (EC 2.7.1.107), no gene assigned.
- ATP + 1,2-Dianteisoheptadecanoyl-sn-glycerol → ADP + 1,2-dianteisoheptadecanoyl-sn-glycerol 3-phosphate in the cytosol. anteisoheptadecanoyl-Diacylglycerol kinase (EC 2.7.1.107), no gene assigned.
- ATP + 1,2-Diisotetradecanoyl-sn-glycerol → ADP + 1,2-diisotetradecanoyl-sn-glycerol 3-phosphate in the cytosol. isotetradecanoyl-Diacylglycerol kinase (EC 2.7.1.107), no gene assigned.
- ATP + 1,2-Diisopentadecanoyl-sn-glycerol → ADP + 1,2-diisopentadecanoyl-sn-glycerol 3-phosphate in the cytosol. isopentadecanoyl-Diacylglycerol kinase (EC 2.7.1.107), no gene assigned.
- ATP + 1,2-Dianteisopentadecanoyl-sn-glycerol → ADP + 1,2-dianteisopentadecanoyl-sn-glycerol 3-phosphate in the cytosol. anteisopentadecanoyl-Diacylglycerol kinase (EC 2.7.1.107), no gene assigned.
- ATP + 1,2-Diisohexadecanoyl-sn-glycerol → ADP + 1,2-diisohexadecanoyl-sn-glycerol 3-phosphate in the cytosol. isohexadecanoyl-Diacylglycerol kinase (EC 2.7.1.107), no gene assigned.
- 24 CDPglycerol + Diglucosyl-1,2 dipalmitoylglycerol → 24 CMP + Palmitoyllipoteichoic acid (n=24), linked, unsubstituted in the cytosol. palmitoyl-lipoteichoic acid synthesis (n=24), linked, unsubstituted (EC 2.7.8.12), no gene assigned.
- 24 CDPglycerol + Diglucosyl-1,2 dimyristoylglycerol → 24 CMP + Myristoyllipoteichoic acid (n=24), linked, unsubstituted in the cytosol. myristoyl-lipoteichoic acid synthesis (n=24), linked, unsubstituted (EC 2.7.8.12), no gene assigned.
- 24 CDPglycerol + Diglucosyl-1,2 distearoylglycerol → 24 CMP + Stearoyllipoteichoic acid (n=24), linked, unsubstituted in the cytosol. stearoyl-lipoteichoic acid synthesis (n=24), linked, unsubstituted (EC 2.7.8.12), no gene assigned.
- 24 CDPglycerol + Diglucosyl-1,2 diisoheptadecanoylglycerol → 24 CMP + Isoheptadecanoyllipoteichoic acid (n=24), linked, unsubstituted in the cytosol. isoheptadecanoyl-lipoteichoic acid synthesis (n=24), linked, unsubstituted (EC 2.7.8.12), no gene assigned.
- 24 CDPglycerol + Diglucosyl-1,2 dianteisoheptadecanoylglycerol → 24 CMP + Anteisoheptadecanoyllipoteichoic acid (n=24), linked, unsubstituted in the cytosol. anteisoheptadecanoyl-lipoteichoic acid synthesis (n=24), linked, unsubstituted (EC 2.7.8.12), no gene assigned.
- 24 CDPglycerol + Diglucosyl-1,2 diisotetradecanoylglycerol → 24 CMP + Isotetradecanoyllipoteichoic acid (n=24), linked, unsubstituted in the cytosol. isotetradecanoyl-lipoteichoic acid synthesis (n=24), linked, unsubstituted (EC 2.7.8.12), no gene assigned.
- 24 CDPglycerol + Diglucosyl-1,2 diisopentadecanoylglycerol → 24 CMP + Isopentadecanoyllipoteichoic acid (n=24), linked, unsubstituted in the cytosol. isopentadecanoyl-lipoteichoic acid synthesis (n=24), linked, unsubstituted (EC 2.7.8.12), no gene assigned.
- 24 CDPglycerol + Diglucosyl-1,2 dianteisopentadecanoylglycerol → 24 CMP + Anteisopentadecanoyllipoteichoic acid (n=24), linked, unsubstituted in the cytosol. anteisopentadecanoyl-lipoteichoic acid synthesis (n=24), linked, unsubstituted (EC 2.7.8.12), no gene assigned.
- 24 CDPglycerol + Diglucosyl-1,2 diisohexadecanoylglycerol → 24 CMP + Isohexadecanoyllipoteichoic acid (n=24), linked, unsubstituted in the cytosol. isohexadecanoyl-lipoteichoic acid synthesis (n=24), linked, unsubstituted (EC 2.7.8.12), no gene assigned.
- S-Adenosyl-L-methionine + tRNA uridine → S-Adenosyl-homocysteine + H+ + tRNA containing thymine in the cytosol. S-Adenosyl-L-methionine:tRNA (uracil-5-)-methyltransferase (EC 2.1.1.35), no gene assigned.
- S-Adenosyl-L-methionine + tRNA guanine → S-Adenosyl-homocysteine + H+ + tRNA containing N1-methylguanine in the cytosol. S-Adenosyl-L-methionine:tRNA (guanine-N1-)-methyltransferase (EC 2.1.1.31), no gene assigned.
- S-Adenosyl-L-methionine + tRNA guanine → S-Adenosyl-homocysteine + tRNA containing N7-methylguanine in the cytosol. S-Adenosyl-L-methionine:tRNA (guanine-N7-)-methyltransferase (EC 2.1.1.33), no gene assigned.
- S-Adenosyl-L-methionine + tRNA guanine → S-Adenosyl-homocysteine + H+ + tRNA containing 2'-O-methylguanosine in the cytosol. S-Adenosyl-L-methionine:tRNA (guanosine-2'-O-)-methyltransferase (EC 2.1.1.34), no gene assigned.
- H2O + Penicillin G → H+ + Benzylpenicilloic acid in the cytosol. rxn11599 (EC 3.5.2.6), no gene assigned.
- NAD + 4-(Phosphonooxy)-threonine ⇌ NADH + CO2 + 3-Amino-2-oxopropyl phosphate in the cytosol. 4-(phosphonooxy)threonine:NAD oxidoreductase (EC 1.1.1.262), no gene assigned.
- S-Adenosyl-L-methionine + tRNA UpsiC → S-Adenosyl-homocysteine + H+ + tRNA TpsiC in the cytosol. S-Adenosyl-L-methionine:tRNA (uracil-5-)-methyltransferase (EC 2.1.1.35), no gene assigned.
- H2O + Crotonyl-CoA ⇌ 3-Hydroxybutyryl-CoA in the cytosol. 3-Hydroxybutyryl-CoA-hydratase, no gene assigned.
- NAD + 3-Hydroxybutyryl-CoA ⇌ NADH + H+ + Acetoacetyl-CoA in the cytosol. 3-Hydroxybutyryl-CoA-reductase, no gene assigned.
- NADP + H+ + ferrodoxin (reduced form 4:2) ⇌ NADPH + ferrodoxin (oxidized form 4:2) in the cytosol. ferredoxin-NADP reductase (EC 1.18.1.2), no gene assigned.
- L-Proline + Ubiquinone-8 → H+ + 1-Pyrroline-5-carboxylate + Ubiquinol-8 in the cytosol. proline oxidase (EC 1.5.1.2), no gene assigned.
- 2 Undecaprenyl-diphospho-N-acetylmuramoyl--N-acetylglucosamine-L-ala-D-glu-meso-2-6-diaminopimeloyl-D-ala-D-ala → 2 H+ + 2 Bactoprenyl diphosphate + two linked disacharide pentapeptide murein units (uncrosslinked, middle of chain) in the cytosol. Peptidoglycan subunit synthesis, no gene assigned.
- ATP + N-Acetyl-D-hexosamine ⇌ ADP + N-Acetyl-alpha-D-hexosamine 1-phosphate in the cytosol. ATP:N-acetyl-D-hexosamine 1-phosphotransferase (EC 2.7.1.162), no gene assigned.
- ATP + tRNA uridine + C15812 ⇌ PPi + AMP + C15811 + tRNA containing s2U in the cytosol. [enzyme]-S-sulfanylcysteine:tRNA-uridine sulfurtransferase(ATP-hydrolysing) (EC 2.8.1.4), no gene assigned.
- ATP + Protein tyrosine → ADP + Protein tyrosine phosphate in the cytosol. ATP:[protein]-L-tyrosine O-phosphotransferase (receptor-type) (EC 2.7.10.1, 2.7.10.2, 2.7.12.1, 2.7.12.2), no gene assigned.
- H2O + Protein tyrosine phosphate → Phosphate + H+ + Protein tyrosine in the cytosol. Protein-tyrosine-phosphate phosphohydrolase (EC 3.1.3.48), no gene assigned.
- NADH + H+ + Aldose → NAD + Alditol in the cytosol. Alditol:NAD+ 1-oxidoreductase (EC 1.1.1.21), no gene assigned.
- NADP + Alditol ⇌ NADPH + H+ + Aldose in the cytosol. Alditol:NADP+ 1-oxidoreductase (EC 1.1.1.21), no gene assigned.
- Dolichyl phosphate + O-D-Mannosylprotein → H+ + Protein + Dolichyl phosphate D-mannose in the cytosol. Dolichyl-phosphate-D-mannose:protein O-D-mannosyltransferase (EC 2.4.1.109), no gene assigned.
- Protein serine + Dolichyl phosphate D-mannose ⇌ Dolichyl phosphate + O-D-Mannosylprotein in the cytosol. Dolichyl-phosphate-D-mannose:protein O-D-mannosyltransferase (EC 2.4.1.109), no gene assigned.